One subsystem of AGORA 1.03 Paenibacillus barengoltzii G22, a genome-scale metabolic model of Paenibacillus barengoltzii G22: 6 reactions and 4 genes.

1. Propanoate:CoA ligase (AMP-forming) irreversible
   ATP + proton + propionate => Propinol adenylate + Diphosphate  (cytosol)
   Genes: g.31355.CDS.426

2. Propinol Adenylate:Coa Ligase (AMP-Forming) Ec:6.2.1.17 Ec:6.2.1.1
   Propinol adenylate + Coenzyme A <=> AMP + proton + Propanoyl-CoA  (cytosol)
   Genes: g.31355.CDS.426

3. D-Glyceraldehyde:NAD+ Oxidoreductase Ec:1.2.1.3
   D-Glyceraldehyde + Water + Nicotinamide adenine dinucleotide <=> D-glycerate + 2 proton + Nicotinamide adenine dinucleotide - reduced  (cytosol)
   Genes: g.31355.CDS.3040

4. ATP:(R)-Glycerate 3-Phosphotransferase Ec:2.7.1.31
   ATP + D-glycerate => 3-Phospho-D-glycerate + ADP + proton  (cytosol)
   Genes: g.31355.CDS.3159

5. Isocitrate:NADP+ Oxidoreductase (Decarboxylating) Ec:1.1.1.42
   Isocitrate + Nicotinamide adenine dinucleotide phosphate <=> oxalatosuccinate(3-) + proton + Nicotinamide adenine dinucleotide phosphate - reduced  (cytosol)
   Genes: g.31355.CDS.2260

6. Oxalosuccinate:NADP+ Oxidoreductase (Decarboxylating) Ec:1.1.1.42
   oxalatosuccinate(3-) + proton => 2-Oxoglutarate + carbon dioxide  (cytosol)
   Genes: g.31355.CDS.2260

Genes: g.31355.CDS.2260, g.31355.CDS.426, g.31355.CDS.3159, g.31355.CDS.3040

Subsystem: Unassigned